Biotin metabolism in Anaplasma phagocytophilum str. Webster
Subsystem of 1359162.3 (emmamglass/PATHGENN), a genome-scale metabolic model of Anaplasma phagocytophilum str. Webster. It holds 6 reactions and 8 genes.
The model file names no subsystems; reactions are grouped by the subsystem or pathway that their identifiers have in BiGG, VMH, KEGG or MetaCyc, so a group may be only a fragment of its pathway.
The model names genes by KEGG entries, such as tvr:TVD_12860. These are probably homologs, not this organism's own genes.

1. S-Adenosyl-L-Methionine:Malonyl-Coa O-Methyltransferase, EC 2.1.1.197
   S-Adenosyl-L-methionine + Malonyl-CoA <=> Malonyl-CoA methyl ester + S-Adenosyl-homocysteine  (cytosol)
   Genes: tvr:TVD_12860 or aph:APH_0025

2. Biotin:CoA ligase (AMP-forming), EC 6.2.1.11, 6.3.4.10, 6.3.4.11
   BIOT + ATP => PPi + Biotinyl-5-AMP  (cytosol)
   Genes: apd:YYY_03945 or aph:APH_0876

3. Biotinyl-5'-AMP:apo-[carboxylase] ligase (AMP-forming), EC 6.3.4.10, 6.3.4.11, 6.3.4.15
   Apo-[carboxylase] + Biotinyl-5-AMP <=> AMP + Holo-[carboxylase] + 2 H+  (cytosol)
   Genes: apd:YYY_03945 or aph:APH_0876

4. 6-Carboxyhexanoyl-Coa:L-Alanine C-Carboxyhexanoyltransferase (Decarboxylating), EC 2.3.1.47
   L-Alanine + Pimeloyl-CoA + H+ <=> 8-Amino-7-oxononanoate + CoA + CO2  (cytosol)
   Genes: apd:YYY_04690 or apha:WSQ_04510

5. 7,8-diaminonanoate transaminase, EC 2.6.1.62
   S-Adenosyl-L-methionine + 8-Amino-7-oxononanoate <=> S-Adenosyl-4-methylthio-2-oxobutanoate + 7-8-Diaminononanoate  (cytosol)
   Genes: aph:APH_0482

6. 7,8-Diaminononanoate:carbon-dioxide cyclo-ligase, EC 6.3.3.3
   7-8-Diaminononanoate + ATP + CO2 => Dethiobiotin + ADP + Phosphate + 3 H+  (cytosol)
   Genes: aph:APH_1228